Nitrogen cycle - Desulfitobacterium hafniense DCB-2
KEGG pathway dhd01310
Organism: Desulfitobacterium hafniense DCB-2 (Prokaryotes > Bacteria > Clostridia > Desulfitobacterium)
Projected from a reference pathway through KEGG orthologs, so not all of it need apply to this organism.
Class: Pathway map

Denitrification, nitrate => nitrogen (module M00529, partly present)
1. Nitrate => Nitrite. Nitrite + Acceptor + H2O <=> Nitrate + Reduced acceptor (R00798, EC 1.7.99.-). Catalysed by nitrate reductase (cytochrome): Dhaf_1289.
  Alternative to step 1: Nitrate => Nitrite. 2 Ferrocytochrome + Nitrate <=> 2 Ferricytochrome + Nitrite + H2O (R03071, EC 1.9.6.1). Catalysed by nitrate reductase (cytochrome): Dhaf_1289.
2. Nitrite => Nitric oxide. Reaction R00783 or R00785. No gene is listed for this step.
3. Nitric oxide => Nitrous oxide. 2 Nitric oxide + 2 Ferrocytochrome c + 2 H+ <=> Nitrous oxide + 2 Ferricytochrome c + H2O (R00294, EC 1.7.2.5). Catalysed by nitric oxide reductase subunit C: Dhaf_2254; nitric oxide reductase subunit B: Dhaf_2253.
4. Nitrous oxide => Nitrogen. Nitrogen + 2 Ferricytochrome c + H2O <=> Nitrous oxide + 2 Ferrocytochrome c + 2 H+ (R02804, EC 1.7.2.4). Catalysed by nitrous-oxide reductase: Dhaf_0209.

Further reactions
  Nitrogen => Ammonia. 16 ATP + Nitrogen + 8 Reduced ferredoxin + 8 H+ + 16 H2O <=> 16 Orthophosphate + 16 ADP + 8 Oxidized ferredoxin + 2 Ammonia + Hydrogen (R05185, EC 1.18.6.1). Catalysed by nitrogenase molybdenum-iron protein alpha chain: Dhaf_1050, Dhaf_1355; nitrogenase iron protein NifH: Dhaf_1049, Dhaf_1353, Dhaf_1538, Dhaf_1815; nitrogenase molybdenum-iron protein beta chain: Dhaf_1051, Dhaf_1354.
  Nitrite => Ammonia. Ammonia + 2 H2O + 6 Ferricytochrome c <=> Nitrite + 6 Ferrocytochrome c + 6 H+ (R05712, EC 1.7.2.2). Catalysed by nitrite reductase (cytochrome c-552): Nitrite reductase (cytochrome (Dhaf_3631), Nitrite reductase (cytochrome (Dhaf_4234); cytochrome c nitrite reductase small subunit: Dhaf_3630, Dhaf_4235.

Modules complete in this genome
  Nitrogen fixation, nitrogen => ammonia (M00175)
